AGORA2 Salmonella enterica subsp enterica serovar Agona str SL483: Nitrogen metabolism
Organism: Salmonella enterica subsp enterica serovar Agona str SL483
4 reactions and 4 genes.

1. NADH:hydroxylamine oxidoreductase
   Water + Nicotinamide adenine dinucleotide + Ammonium ⇌ 2 proton + Hydroxylamine + Nicotinamide adenine dinucleotide - reduced  (cytosol)
   Genes: WP_000458785.1 or SEAG_RS04685

2. nitric oxide dioxygenase, EC 1.14.12.17
   Nicotinamide adenine dinucleotide - reduced + 2 Nitric oxide + 2 O2 → proton + Nicotinamide adenine dinucleotide + 2 Nitrate  (cytosol)
   Genes: 454166.8.2655_88.peg
   MetaNetX MNXR3849

3. nitric oxide dioxygenase, EC 1.14.12.17
   Nicotinamide adenine dinucleotide phosphate - reduced + 2 Nitric oxide + 2 O2 → proton + Nicotinamide adenine dinucleotide phosphate + 2 Nitrate  (cytosol)
   Genes: 454166.8.2655_88.peg
   MetaNetX MNXR3850

4. Ureidoglycolate hydrolase, EC 3.5.3.19
   Water + 2 proton + (-)-Ureidoglycolate → Carbon dioxide + glyoxylate + 2 Ammonium  (cytosol)
   Genes: SEAG_RS02880
   MetaNetX MNXR84388

Genes: WP_000458785.1, SEAG_RS04685, 454166.8.2655_88.peg, SEAG_RS02880